One subsystem of BiGGr 544404_4, a genome-scale metabolic model of Escherichia coli O157:H7 str. TW14359 (genome 544404.4): 12 reactions and 21 genes.
The model file names no subsystems; reactions are grouped by the subsystem or pathway that their identifiers have in BiGG, VMH, KEGG or MetaCyc, so a group may be only a fragment of its pathway.

1. fumarate reductase, EC 1.3.99.1
   2-demethylmenaquinol-8 + fumarate(2-) => 2-demethylmenaquinone-8 + succinate(2-)  (cytosol)
   Genes: HGFPPMCE_05247 and HGFPPMCE_05246 and HGFPPMCE_05248 and HGFPPMCE_05249

2. succinyl-CoA synthetase (ADP-forming), EC 6.2.1.5
   ATP(4-) + coenzyme A(4-) + succinate(2-) <=> ADP(3-) + phosphate + succinyl-CoA(5-)  (cytosol)
   Genes: HGFPPMCE_00761 and HGFPPMCE_00760

3. fumarase, EC 4.2.1.2
   fumarate(2-) + H2O <=> (S)-malate(2-)  (cytosol)
   Genes: HGFPPMCE_02174 or HGFPPMCE_05214 or HGFPPMCE_02173

4. Malate dehydrogenase (menaquinone 8 as acceptor)
   (S)-malate(2-) + menaquinone-8 => menaquinol-8 + oxaloacetate(2-)  (cytosol)
   Genes: HGFPPMCE_03082

5. fumarate reductase
   fumarate(2-) + menaquinol-8 => menaquinone-8 + succinate(2-)  (cytosol)
   Genes: HGFPPMCE_05247 and HGFPPMCE_05246 and HGFPPMCE_05248 and HGFPPMCE_05249

6. citrate synthase, EC 2.3.3.1, 2.3.3.16, 2.3.3.3
   acetyl-CoA(4-) + H2O + oxaloacetate(2-) => citrate(3-) + coenzyme A(4-) + hydron  (cytosol)
   Genes: HGFPPMCE_00752

7. Citrate lyase, EC 4.1.3.6
   citrate(3-) => acetate + oxaloacetate(2-)  (cytosol)
   Genes: HGFPPMCE_00655 and HGFPPMCE_00658 and HGFPPMCE_00657 and HGFPPMCE_00656

8. 2-Oxogluterate dehydrogenase, EC 1.2.1.52, 1.2.4.2, 1.8.1.4
   2-oxoglutarate(2-) + coenzyme A(4-) + NAD(1-) => CO2 + NADH(2-) + succinyl-CoA(5-)  (cytosol)
   Genes: HGFPPMCE_00759 and HGFPPMCE_00115 and HGFPPMCE_00758

9. Malate dehydrogenase (ubiquinone 8 as acceptor)
   (S)-malate(2-) + ubiquinone-8 => oxaloacetate(2-) + ubiquinol-8  (cytosol)
   Genes: HGFPPMCE_03082

10. malate oxidase, EC 1.1.5.4
   (S)-malate(2-) + dioxygen => hydrogen peroxide + oxaloacetate(2-)  (cytosol)

11. aconitase (half-reaction B, Isocitrate hydro-lyase), EC 4.2.1.3
   cis-aconitate(3-) + H2O <=> isocitrate(3-)  (cytosol)
   Genes: HGFPPMCE_00117 or HGFPPMCE_01774

12. isocitrate dehydrogenase (NADP), EC 1.1.1.42
   isocitrate(3-) + NADP(3-) <=> 2-oxoglutarate(2-) + CO2 + NADPH(4-)  (cytosol)
   Genes: HGFPPMCE_01490

Subsystem: Citric Acid Cycle